AGORA2 Campylobacter jejuni str NCCP No 15742: Pyruvate metabolism
Organism: Campylobacter jejuni str NCCP No 15742
15 reactions and 18 genes.

reaction | equation | compartment | EC | gene rule | PMID
AACGLYDH: aldehyde dehydrogenase (aminoacetaldehyde, nad[c]) | Aminoacetaldehyde + H2O + NAD+ <=> Glycine + 2 H+ + NADH | cytosol | 1.2.1.3 | WP_002859043.1 | -
ACCOACL: Acetyl-CoA:carbon-dioxide ligase (ADP-forming) | Acetyl-CoA + Carboxybiotin-carboxyl-carrier protein => Holocarboxylase (biotin covalent bound to Lys residue of apoC) + Malonyl-CoA | cytosol | 6.4.1.2 | H463_RS0102175 and H463_RS0100625 | -
ACKr: acetate kinase | Acetate + ATP <=> Acetyl phosphate + ADP | cytosol | 2.7.2.1 | H463_RS0103390 or WP_020246931.1 | -
PTAr: phosphotransacetylase | Acetyl-CoA + phosphate <=> Acetyl phosphate + CoA | cytosol | 2.3.1.8 | H463_RS0103385 or WP_002888179.1 | -
ACTNR: (R)-Acetoin racemase | (R)-Acetoin <=> (S)-Acetoin | cytosol | - | H463_RS0102205 or WP_002859889.1 | -
AHGDH: (S)-alpha-hydroxyglutarate dehydrogenase | NAD+ + (S)-2-Hydroxyglutarate <=> 2-Oxoglutarate + H+ + NADH | cytosol | - | WP_002889008.1 | -
ALCD19: alcohol dehydrogenase (glycerol) | D-Glyceraldehyde + H+ + NADH <=> Glycerol + NAD+ | cytosol | 1.1.1.1 | WP_020247088.1 or H463_RS0107490 | -
LCADi: Lactaldehyde Dehydrogenase | H2O + (S)-lactaldehyde + NAD+ => 2 H+ + L-lactate + NADH | cytosol | 1.2.1.22 | H463_RS0102420 | -
L_LACD: L-Lactate dehydrogenase, irreversible | 2 Ferricytochrome c + L-lactate => 2 Ferrocytochrome C + 2 H+ + Pyruvate | cytosol | - | WP_002859260.1 or H463_RS0105730 | -
ACHBS: 2-aceto-2-hydroxybutanoate synthase | 2-Oxobutanoate + H+ + Pyruvate => (S)-2-Aceto-2-hydroxybutanoate + CO2 | cytosol | 2.2.1.6 | WP_002887659.1 | -
LDH_D: D-Lactate Dehydrogenase | D-lactate + NAD+ <=> H+ + NADH + Pyruvate | cytosol | 1.1.1.28 | - | -
POR4: Pyruvate-flavodoxin oxidoreductase (EC 1.2.7.-) | Acetyl-CoA + CO2 + Reduced ferredoxin <=> CoA + Oxidized ferredoxin + H+ + Pyruvate | cytosol | 1.2.7.1 | H463_RS0107150 | -
L_LACD2: L-Lactate dehydrogenase (ubiquinone) | L-lactate + Ubiquinone-8 => Pyruvate + Ubiquinol-8 | cytosol | 1.1.2.3 | WP_002859260.1 or H463_RS0105730 | -
L_LACD3: L-Lactate dehydrogenase (menaquinone) | L-lactate + Menaquinone 8 => Menaquinol 8 + Pyruvate | cytosol | 1.1.2.3 | H463_RS0105730 or WP_002859260.1 | -
ME2: Malic Enzyme (NADP) | L-malate + NADP+ => CO2 + NADPH + Pyruvate | cytosol | 1.1.1.40 | H463_RS0106350 | -

Genes: WP_002859043.1, H463_RS0102175, H463_RS0100625, WP_002887659.1, H463_RS0103390, WP_020246931.1, H463_RS0102205, WP_002859889.1, WP_002889008.1, WP_020247088.1, H463_RS0107490, H463_RS0102420, WP_002859260.1, H463_RS0105730, H463_RS0106350, H463_RS0107150, H463_RS0103385, WP_002888179.1